Metabolic pathways - Eucyclogobius newberryi (tidewater goby) (part 10 of 12)
KEGG pathway eny01100
Organism: Eucyclogobius newberryi (tidewater goby) (Eukaryotes > Animals > Fishes > other Teleostei)
Derived from the reference map by orthology, which does not show that the pathway is active here.

[Further reactions]
Raffinose <=> Sucrose. Raffinose + H2O <=> D-Galactose + Sucrose (R01103, EC 3.2.1.22). Catalysed by alpha-galactosidase: gla (140350140).
Melibiose <=> D-Glucose. Melibiose + H2O <=> D-Galactose + D-Glucose (R01101, EC 3.2.1.22). Catalysed by alpha-galactosidase: gla.
D-Gal alpha 1->6D-Gal alpha 1->6D-Glucose <=> D-Galactose. D-Gal alpha 1->6D-Gal alpha 1->6D-Glucose + H2O <=> D-Galactose + Melibiose (R05549, EC 3.2.1.22). Catalysed by alpha-galactosidase: gla.
Raffinose <=> Stachyose. Stachyose + H2O <=> Raffinose + D-Galactose (R03634, EC 3.2.1.22). Catalysed by alpha-galactosidase: gla.
1-Alkyl-2-acylglycerol <=> 1-Alkyl-2-acylglycerophosphoethanolamine. CDP-ethanolamine + 1-Alkyl-2-acylglycerol <=> CMP + 1-Alkyl-2-acylglycerophosphoethanolamine (R06364, EC 2.7.8.1). Catalysed by ethanolaminephosphotransferase: selenoi; choline/ethanolamine phosphotransferase: cept1b.
sn-Glycerol 3-phosphate <=> Glycerone phosphate. sn-Glycerol 3-phosphate + NAD+ <=> Glycerone phosphate + NADH + H+ (R00842, EC 1.1.1.8). Catalysed by glycerol-3-phosphate dehydrogenase (NAD+): 140361698.
sn-Glycerol 3-phosphate <=> Glycerol. ATP + Glycerol <=> ADP + sn-Glycerol 3-phosphate (R00847, EC 2.7.1.30). Catalysed by glycerol kinase: 140359337.
sn-Glycerol 3-phosphate <=> Glycerone phosphate. sn-Glycerol 3-phosphate + FAD <=> Glycerone phosphate + FADH2 (R00848, EC 1.1.5.3). Catalysed by glycerol-3-phosphate dehydrogenase: gpd2 (140361065).
Acylglycerone phosphate <=> O-Alkylglycerone phosphate. Acylglycerone phosphate + Long-chain alcohol <=> O-Alkylglycerone phosphate + Long-chain acid anion (R04311, EC 2.5.1.26). Catalysed by alkyldihydroxyacetonephosphate synthase: agps (140359535).
1-Alkyl-2-acetyl-sn-glycerol <=> 2-Acetyl-1-alkyl-sn-glycero-3-phosphocholine. CDP-choline + 1-Alkyl-2-acetyl-sn-glycerol <=> CMP + 2-Acetyl-1-alkyl-sn-glycero-3-phosphocholine (R04321, EC 2.7.8.2). Catalysed by diacylglycerol cholinephosphotransferase: chpt1; choline/ethanolamine phosphotransferase: cept1b.
2-Acetyl-1-alkyl-sn-glycero-3-phosphocholine <=> 1-Organyl-2-lyso-sn-glycero-3-phosphocholine. Acetyl-CoA + 1-Organyl-2-lyso-sn-glycero-3-phosphocholine <=> CoA + 2-Acetyl-1-alkyl-sn-glycero-3-phosphocholine (R03437, EC 2.3.1.67). Catalysed by lysophosphatidylcholine acyltransferase / lyso-PAF acetyltransferase: lpcat1 (140361832), 140374513, lpcat2 (140381033); lysophospholipid acyltransferase: lpcat4 (140371644).
1-Organyl-2-lyso-sn-glycero-3-phosphocholine <=> 1-Radyl-2-acyl-sn-glycero-3-phosphocholine. Acyl-CoA + 1-Organyl-2-lyso-sn-glycero-3-phosphocholine <=> CoA + 1-Radyl-2-acyl-sn-glycero-3-phosphocholine (R03438, EC 2.3.1.23). Catalysed by lysophosphatidylcholine acyltransferase / lyso-PAF acetyltransferase: lpcat1, 140374513, lpcat2.
1-Organyl-2-lyso-sn-glycero-3-phosphocholine <=> 1-Radyl-2-acyl-sn-glycero-3-phosphocholine. 1-Radyl-2-acyl-sn-glycero-3-phosphocholine + H2O <=> 1-Organyl-2-lyso-sn-glycero-3-phosphocholine + Carboxylate (R07387, EC 3.1.1.4). Catalysed by secretory phospholipase A2: pla2g1b, 140346909, pla2g12b, pla2g10, 140367243, 140368028, pla2g3, pla2g12a, 140377935, proca1; phospholipase B1, membrane-associated: plb1; cytosolic phospholipase A2: 140345269, 140345285, pla2g4ab, 140357877; calcium-independent phospholipase A2: pla2g6; HRAS-like suppressor 3: 140370479, plaat1l.
2-Acetyl-1-alkyl-sn-glycero-3-phosphocholine <=> 1-Organyl-2-lyso-sn-glycero-3-phosphocholine. 2-Acetyl-1-alkyl-sn-glycero-3-phosphocholine + H2O <=> 1-Organyl-2-lyso-sn-glycero-3-phosphocholine + Acetate (R04452, EC 3.1.1.47). Catalysed by platelet-activating factor acetylhydrolase: pla2g7 (140354500); platelet-activating factor acetylhydrolase IB subunit alpha: pafah1b1b (140360560), 140377375; platelet-activating factor acetylhydrolase IB subunit beta/gamma: pafah1b2 (140360923), pafah1b3 (140373627).
1,2-Diacyl-sn-glycerol <=> Phosphatidate. ATP + 1,2-Diacyl-sn-glycerol <=> ADP + Phosphatidate (R02240, EC 2.7.1.107). Catalysed by diacylglycerol kinase (ATP): 140348542, dgke (140377523).
N-Acetyl-D-glucosamine 6-phosphate <=> D-Glucosamine 6-phosphate. N-Acetyl-D-glucosamine 6-phosphate + H2O <=> D-Glucosamine 6-phosphate + Acetate (R02059, EC 3.5.1.25). Catalysed by N-acetylglucosamine-6-phosphate deacetylase: amdhd2 (140358067).
3-(Methylthio)propanoate <=> 1,2-Dihydroxy-5-(methylthio)pent-1-en-3-one. 1,2-Dihydroxy-5-(methylthio)pent-1-en-3-one + Oxygen <=> 3-(Methylthio)propanoate + Formate + CO (R07363, EC 1.13.11.53). Catalysed by 1,2-dihydroxy-3-keto-5-methylthiopentene dioxygenase: adi1.
Phytic acid <=> 1-Diphosinositol pentakisphosphate. ATP + Phytic acid <=> ADP + 1-Diphosinositol pentakisphosphate (R05799, EC 2.7.4.24). Catalysed by inositol-hexakisphosphate/diphosphoinositol-pentakisphosphate 1-kinase: 140348657, ppip5k1a (140381687).
1-Diphosinositol pentakisphosphate <=> 1D-myo-Inositol 1,5-bis(diphosphate) 2,3,4,6-tetrakisphosphate. ATP + 1-Diphosinositol pentakisphosphate <=> ADP + 1D-myo-Inositol 1,5-bis(diphosphate) 2,3,4,6-tetrakisphosphate (R10548, EC 2.7.4.21). Catalysed by inositol-hexakisphosphate 5-kinase: ip6k1 (140354743), 140365526, ip6k2b (140366047).
Phytic acid <=> 5-PP-InsP5. ATP + Phytic acid <=> ADP + 5-PP-InsP5 (R09087, EC 2.7.4.21). Catalysed by inositol-hexakisphosphate 5-kinase: ip6k1, 140365526, ip6k2b.
5-PP-InsP5 <=> 1D-myo-Inositol 1,5-bis(diphosphate) 2,3,4,6-tetrakisphosphate. ATP + 5-PP-InsP5 <=> ADP + 1D-myo-Inositol 1,5-bis(diphosphate) 2,3,4,6-tetrakisphosphate (R08964, EC 2.7.4.24). Catalysed by inositol-hexakisphosphate/diphosphoinositol-pentakisphosphate 1-kinase: 140348657, ppip5k1a.
Calcidiol <=> Secalciferol. Calcidiol + 2 Reduced adrenal ferredoxin + 2 H+ + Oxygen <=> Secalciferol + 2 Oxidized adrenal ferredoxin + H2O (R09516, EC 1.14.15.16). Catalysed by vitamin D3 24-hydroxylase: cyp24a1 (140365581).
Calcitriol <=> Calcitetrol. Calcitriol + 2 Reduced adrenal ferredoxin + 2 H+ + Oxygen <=> Calcitetrol + 2 Oxidized adrenal ferredoxin + H2O (R09515, EC 1.14.15.16). Catalysed by vitamin D3 24-hydroxylase: cyp24a1.
1-Acylglycerol <=> 1-Acyl-sn-glycerol 3-phosphate. ATP + 1-Acylglycerol <=> ADP + 1-Acyl-sn-glycerol 3-phosphate (R02757, EC 2.7.1.94). Catalysed by acylglycerol kinase: agk (140348534).
1-Acylglycerol <=> 1,2-Diacyl-sn-glycerol. Acyl-CoA + 1-Acylglycerol <=> CoA + 1,2-Diacyl-sn-glycerol (R03755, EC 2.3.1.22). Catalysed by 2-acylglycerol O-acyltransferase 2: mogat2 (140361096), 140371656.
1-Acylglycerol <=> 1,2-Diacyl-sn-glycerol. 2,3-Dehydroacyl-CoA + 1-Acylglycerol <=> CoA + 1,2-Diacyl-sn-glycerol (R03756, EC 2.3.1.22). Catalysed by 2-acylglycerol O-acyltransferase 2: mogat2, 140371656.
Lactosylceramide <=> Globotriaosylceramide. H2O + Globotriaosylceramide <=> D-Galactose + Lactosylceramide (R05961, EC 3.2.1.22). Catalysed by alpha-galactosidase: gla.
Globotriaosylceramide <=> Globoside. H2O + Globoside <=> N-Acetyl-D-galactosamine + Globotriaosylceramide (R05963, EC 3.2.1.52). Catalysed by hexosaminidase: hexa, hexb.
Galactosylgloboside <=> Monosialylgalactosylgloboside. CMP-N-acetylneuraminate + Galactosylgloboside <=> CMP + Monosialylgalactosylgloboside (R05967, EC 2.4.3.2). Catalysed by beta-galactoside alpha-2,3-sialyltransferase (sialyltransferase 4A): 140361857; beta-galactoside alpha-2,3-sialyltransferase (sialyltransferase 4B): st3gal2.
Monosialylgalactosylgloboside <=> V3(NeuAc)2-Gb5Cer. Monosialylgalactosylgloboside + CMP-N-acetylneuraminate <=> V3(NeuAc)2-Gb5Cer + CMP (R13175, EC 2.4.3.8). Catalysed by alpha-N-acetylneuraminate alpha-2,8-sialyltransferase (sialyltransferase 8A): st8sia1.
Lactosylceramide <=> iGb3-Cer. UDP-D-galactose + Lactosylceramide <=> UDP + iGb3-Cer (R11320, EC 2.4.1.87). Catalysed by alpha-1,3-galactosyltransferase 2: 140365994, 140380737, 140381071, 140381235.
GM3 <=> GM2. UDP-N-acetyl-D-galactosamine + GM3 <=> UDP + GM2 (R05939, EC 2.4.1.92). Catalysed by (N-Acetylneuraminyl)-galactosylglucosylceramide N-acetylgalactosaminyltransferase: b4galnt1a (140363421), b4galnt1b (140366079).
GM2 <=> GM1. UDP-D-galactose + GM2 <=> UDP + GM1 (R05941, EC 2.4.1.62). Catalysed by ganglioside galactosyltransferase: b3galt4 (140363231).
GM1 <=> GD1a. CMP-N-acetylneuraminate + GM1 <=> CMP + GD1a (R05942, EC 2.4.3.2). Catalysed by beta-galactoside alpha-2,3-sialyltransferase (sialyltransferase 4A): 140361857; beta-galactoside alpha-2,3-sialyltransferase (sialyltransferase 4B): st3gal2.
GD1a <=> GT1a. CMP-N-acetylneuraminate + GD1a <=> CMP + GT1a (R05943, EC 2.4.3.-). Catalysed by alpha-N-acetyl-neuraminate alpha-2,8-sialyltransferase (sialyltransferase 8E): st8sia5.
GM2 <=> GM1. GM1 + H2O <=> GM2 + D-Galactose (R06010, EC 3.2.1.23). Catalysed by beta-galactosidase: glb1.
GM3 <=> GM2. GM2 + H2O <=> GM3 + N-Acetyl-D-galactosamine (R06004, EC 3.2.1.52). Catalysed by hexosaminidase: hexa, hexb.
GD3 <=> GD2. UDP-N-acetyl-D-galactosamine + GD3 <=> UDP + GD2 (R05946, EC 2.4.1.92). Catalysed by (N-Acetylneuraminyl)-galactosylglucosylceramide N-acetylgalactosaminyltransferase: b4galnt1a, b4galnt1b.
GD2 <=> GD1b. UDP-D-galactose + GD2 <=> UDP + GD1b (R05948, EC 2.4.1.62). Catalysed by ganglioside galactosyltransferase: b3galt4.
GD1b <=> GT1b. CMP-N-acetylneuraminate + GD1b <=> CMP + GT1b (R05949, EC 2.4.3.2). Catalysed by beta-galactoside alpha-2,3-sialyltransferase (sialyltransferase 4A): 140361857; beta-galactoside alpha-2,3-sialyltransferase (sialyltransferase 4B): st3gal2.
GT1b <=> GQ1b. CMP-N-acetylneuraminate + GT1b <=> CMP + GQ1b (R05950, EC 2.4.99.-). Catalysed by alpha-N-acetyl-neuraminate alpha-2,8-sialyltransferase (sialyltransferase 8E): st8sia5.
GT3 <=> GT2. UDP-N-acetyl-D-galactosamine + GT3 <=> UDP + GT2 (R05952, EC 2.4.1.92). Catalysed by (N-Acetylneuraminyl)-galactosylglucosylceramide N-acetylgalactosaminyltransferase: b4galnt1a, b4galnt1b.
GT2 <=> GT1c. UDP-D-galactose + GT2 <=> UDP + GT1c (R05953, EC 2.4.1.62). Catalysed by ganglioside galactosyltransferase: b3galt4.
Choline phosphate <=> Choline. Choline phosphate + H2O <=> Choline + Orthophosphate (R06871, EC 3.1.3.75). Catalysed by phosphoethanolamine/phosphocholine phosphatase: phospho1 (140358208), 140369168.
Phosphatidylethanolamine <=> Phosphatidate. Phosphatidylethanolamine + H2O <=> Ethanolamine + Phosphatidate (R02051, EC 3.1.4.4). Catalysed by phospholipase D1/2: pld2, pld1b, pld1a; phospholipase D3/4: pld7, 140370318, pld3.
Phosphatidylethanolamine <=> Phosphatidylserine. Phosphatidylethanolamine + L-Serine <=> Phosphatidylserine + Ethanolamine (R07376, EC 2.7.8.29). Catalysed by phosphatidylserine synthase 2: ptdss2 (140349172).
CDP-diacylglycerol <=> Phosphatidylglycerophosphate. CDP-diacylglycerol + sn-Glycerol 3-phosphate <=> CMP + Phosphatidylglycerophosphate (R01801, EC 2.7.8.5). Catalysed by CDP-diacylglycerol---glycerol-3-phosphate 3-phosphatidyltransferase: pgs1 (140368657).
CDP-diacylglycerol + Phosphatidylglycerol <=> Cardiolipin. Phosphatidylglycerol + CDP-diacylglycerol <=> Cardiolipin + CMP (R02030, EC 2.7.8.41). Catalysed by cardiolipin synthase (CMP-forming): crls1 (140351472).
D-Glucose 6-phosphate <=> D-Glucose. ATP + D-Glucose <=> ADP + D-Glucose 6-phosphate (R00299, EC 2.7.1.1, 2.7.1.2). Catalysed by hexokinase: 140378257; glucokinase: gck.
D-Glucose 6-phosphate <=> D-Glucose. D-Glucose 6-phosphate + H2O <=> D-Glucose + Orthophosphate (R00303, EC 3.1.3.9). Catalysed by glucose-6-phosphatase: g6pc3, g6pc1a.2, g6pc1a.1.
D-Glucose 6-phosphate <=> D-Fructose 6-phosphate (R00771, EC 5.3.1.9). Catalysed by glucose-6-phosphate isomerase: 140348739, gpib.
D-Glucose 6-phosphate <=> 1D-myo-Inositol 3-phosphate (R07324, EC 5.5.1.4). Catalysed by myo-inositol-1-phosphate synthase: 140370505.
Lactosylceramide <=> Glucosylceramide. Lactosylceramide + H2O <=> Glucosylceramide + D-Galactose (R03355, EC 3.2.1.23). Catalysed by beta-galactosidase: glb1.
Lactosylceramide <=> GA2. UDP-N-acetyl-D-galactosamine + Lactosylceramide <=> UDP + GA2 (R05938, EC 2.4.1.92). Catalysed by (N-Acetylneuraminyl)-galactosylglucosylceramide N-acetylgalactosaminyltransferase: b4galnt1a, b4galnt1b.
GA2 <=> Asialo-GM1. UDP-D-galactose + GA2 <=> UDP + Asialo-GM1 (R05956, EC 2.4.1.62). Catalysed by ganglioside galactosyltransferase: b3galt4.
Asialo-GM1 <=> GM1b. CMP-N-acetylneuraminate + Asialo-GM1 <=> CMP + GM1b (R05957, EC 2.4.3.2). Catalysed by beta-galactoside alpha-2,3-sialyltransferase (sialyltransferase 4A): 140361857; beta-galactoside alpha-2,3-sialyltransferase (sialyltransferase 4B): st3gal2.
GM1b <=> GD1c. CMP-N-acetylneuraminate + GM1b <=> CMP + GD1c (R05958). Catalysed by alpha-N-acetyl-neuraminate alpha-2,8-sialyltransferase (sialyltransferase 8E): st8sia5.
Lactosylceramide <=> Lactosylceramide sulfate. 3'-Phosphoadenylyl sulfate + Lactosylceramide <=> Adenosine 3',5'-bisphosphate + Lactosylceramide sulfate (R12960, EC 2.8.2.11). Catalysed by galactosylceramide sulfotransferase: gal3st1a, 140358817, gal3st1b.
Lactosylceramide sulfate <=> Gangliotriaosylceramide-II3 sulfate. UDP-N-acetyl-D-galactosamine + Lactosylceramide sulfate <=> UDP + Gangliotriaosylceramide-II3 sulfate (R12962, EC 2.4.1.92). Catalysed by (N-Acetylneuraminyl)-galactosylglucosylceramide N-acetylgalactosaminyltransferase: b4galnt1a, b4galnt1b.
Lactosylceramide sulfate <=> Gangliotriaosylceramide-II3 sulfate. Gangliotriaosylceramide-II3 sulfate + H2O <=> Lactosylceramide sulfate + N-Acetyl-D-galactosamine (R12963, EC 3.2.1.52). Catalysed by hexosaminidase: hexa, hexb.
Lactosylceramide <=> Lactosylceramide sulfate. Lactosylceramide sulfate + H2O <=> Lactosylceramide + Sulfate (R12961, EC 3.1.6.8). Catalysed by arylsulfatase A: 140349082.
Glutathione <=> Cys-Gly. Glutathione + H2O <=> Cys-Gly + L-Glutamate (R00494, EC 3.4.19.13). Catalysed by gamma-glutamyltranspeptidase / glutathione hydrolase / leukotriene-C4 hydrolase: 140347378, ggt1a (140360228), 140360230, ggt5b (140368411), ggt1b (140368412).
Cys-Gly <=> Glycine + L-Cysteine. Cys-Gly + H2O <=> L-Cysteine + Glycine (R00899, EC 3.4.11.1). Catalysed by leucyl aminopeptidase: 140346877; cytosol aminopeptidase: lap3 (140377908).
Glutathione <=> (5-L-Glutamyl)-L-amino acid. Glutathione + L-Amino acid <=> Cys-Gly + (5-L-Glutamyl)-L-amino acid (R01262, EC 2.3.2.2). Catalysed by gamma-glutamyltranspeptidase / glutathione hydrolase / leukotriene-C4 hydrolase: 140347378, ggt1a, 140360230, ggt5b, ggt1b.
(5-L-Glutamyl)-L-amino acid <=> 5-Oxoproline. (5-L-Glutamyl)-L-amino acid <=> 5-Oxoproline + L-Amino acid (R03749, EC 4.3.2.9). Catalysed by gamma-glutamylcyclotransferase: ggcta, ggctb.
Glutathione <=> R-S-Glutathione. RX + Glutathione <=> Halide + R-S-Glutathione (R03522, EC 2.5.1.18). Catalysed by glutathione S-transferase: 140350752, 140350753, 140350853, gstt2 (140352310), mgst3a (140355706), gstr (140361804), gstm.1 (140363507), 140367038, 140367040, mgst3b (140370429), 140377373, gstt1b (140377586), 140381192; glutathione S-transferase kappa 1: gstk1 (140373763); glutathione transferase: lancl1 (140361241).
R-S-Glutathione <=> R-S-Cysteinylglycine. R-S-Glutathione + H2O <=> R-S-Cysteinylglycine + L-Glutamate (R03916, EC 2.3.2.2). Catalysed by gamma-glutamyltranspeptidase / glutathione hydrolase / leukotriene-C4 hydrolase: 140347378, ggt1a, 140360230, ggt5b, ggt1b.
R-S-Cysteinylglycine <=> S-Substituted L-cysteine. R-S-Cysteinylglycine + H2O <=> S-Substituted L-cysteine + Glycine (R04951, EC 3.4.11.1). Catalysed by leucyl aminopeptidase: 140346877; cytosol aminopeptidase: lap3.
S-Substituted L-cysteine <=> S-Substituted N-acetyl-L-cysteine. Acetyl-CoA + S-Substituted L-cysteine <=> CoA + S-Substituted N-acetyl-L-cysteine (R04950, EC 2.3.1.80). Catalysed by N-acetyltransferase 8: 140362686, nat8l2 (140366192), nat8 (140370784).
Glutathione disulfide <=> Glutathione. 2 Glutathione + NADP+ <=> Glutathione disulfide + NADPH + H+ (R00115, EC 1.8.1.7). Catalysed by glutathione reductase (NADPH): gsr (140349620).
Glutathione <=> 5-Oxoproline + Cys-Gly. Glutathione <=> Cys-Gly + 5-Oxoproline (R11861, EC 4.3.2.7). Catalysed by glutathione-specific gamma-glutamylcyclotransferase: chac1 (140356742), chac2 (140369336), 140370813.
Glutathione disulfide <=> Glutathione. Hydrogen peroxide + 2 Glutathione <=> Glutathione disulfide + 2 H2O (R00274, EC 1.11.1.9). Catalysed by glutathione peroxidase: gpx8 (140346875), gpx7 (140353753), gpx3 (140354620), 140366039, gpx9 (140368999), gpx2 (140370809).
Glutathione disulfide <=> Glutathione. Insulin + 2 Glutathione <=> Reduced insulin + Glutathione disulfide (R02824, EC 1.8.4.2). Catalysed by protein-disulfide reductase (glutathione): txndc12 (140355994).
Glutathione disulfide <=> Glutathione. Lipid hydroperoxide + 2 Glutathione <=> Lipid + Glutathione disulfide + 2 H2O (R03167, EC 1.11.1.12). Catalysed by phospholipid-hydroperoxide glutathione peroxidase: gpx4a (140353768), 140356385.
Glutathione disulfide <=> Glutathione. Protein dithiol + Glutathione disulfide <=> Protein disulfide + 2 Glutathione (R03915, EC 1.8.4.2). Catalysed by protein-disulfide reductase (glutathione): txndc12.
Glutathione disulfide <=> Glutathione. 2 Glutathione + ROOH <=> Glutathione disulfide + H2O + ROH (R12578, EC 1.11.1.27). Catalysed by peroxiredoxin 6: prdx6, 140355705.
Lc4Cer <=> 3'-isoLM1. CMP-N-acetylneuraminate + Lc4Cer <=> CMP + 3'-isoLM1 (R06153, EC 2.4.3.6). Catalysed by N-acetyllactosaminide alpha-2,3-sialyltransferase (sialyltransferase 6): st3gal3b (140356690); beta-galactoside alpha-2,3-sialyltransferase (sialyltransferase 4C): st3gal4 (140367386).
Paragloboside <=> nLc5Cer. UDP-N-acetyl-D-glucosamine + Paragloboside <=> UDP + nLc5Cer (R05975, EC 2.4.1.149). Catalysed by N-acetyllactosaminide beta-1,3-N-acetylglucosaminyltransferase: 140347477, 140347488, b3gnt2b (140351144), 140367306, b3gnt2a (140377551); beta-1,3-N-acetylglucosaminyltransferase 3: 140354230, 140354372.
nLc5Cer <=> nLc6Cer. UDP-D-galactose + nLc5Cer <=> UDP + nLc6Cer (R06033, EC 2.4.1.-). Catalysed by beta-1,4-galactosyltransferase 1: 140364966, b4galt1l; beta-1,4-galactosyltransferase 3: b4galt3, 140373905; beta-1,4-galactosyltransferase 4: b4galt4.
IV2Fuc-nLc4Cer <=> III3,IV2Fuc-nLc4Cer. GDP-L-fucose + IV2Fuc-nLc4Cer <=> GDP + III3,IV2Fuc-nLc4Cer (R06095, EC 2.4.1.152, 2.4.1.-). Catalysed by 4-galactosyl-N-acetylglucosaminide 3-alpha-L-fucosyltransferase: fut9a (140370424); galactoside alpha-1,3-fucosyltransferase 4: 140378277.
Paragloboside <=> III3Fuc-nLc4Cer. GDP-L-fucose + Paragloboside <=> GDP + III3Fuc-nLc4Cer (R06025, EC 2.4.1.152, 2.4.1.-). Catalysed by 4-galactosyl-N-acetylglucosaminide 3-alpha-L-fucosyltransferase: fut9a; galactoside alpha-1,3-fucosyltransferase 4: 140378277.
L-Fucose <=> L-Fucono-1,5-lactone. L-Fucose + NAD+ <=> L-Fucono-1,5-lactone + NADH + H+ (R08926, EC 1.1.1.122). Catalysed by D-threo-aldose 1-dehydrogenase: hsd17b14.
Dolichyl diphosphate <=> Dolichyl phosphate. Dolichyl diphosphate + H2O <=> Dolichyl phosphate + Orthophosphate (R01004, EC 3.6.1.43). Catalysed by dolichyldiphosphatase: dolpp1 (140367857).
Peptide <=> L-Proline. Peptide + H2O <=> L-Proline + Peptide (R00135, EC 3.4.11.5). Catalysed by cytosol aminopeptidase: lap3.
Pyridoxal <=> Pyridoxal phosphate. Pyridoxal phosphate + H2O <=> Pyridoxal + Orthophosphate (R00173, EC 3.1.3.74). Catalysed by pyridoxal phosphatase: pdxp; pyridoxal phosphate phosphatase PHOSPHO2: phospho2.
P1,P3-Bis(5'-adenosyl) triphosphate <=> ADP. P1,P3-Bis(5'-adenosyl) triphosphate + H2O <=> ADP + AMP (R00187, EC 3.6.1.29). Catalysed by bis(5'-adenosyl)-triphosphatase: fhit (140362441); ectonucleotide pyrophosphatase/phosphodiesterase family member 4: enpp4 (140380993).
4-Hydroxy-2-oxoglutarate <=> Glyoxylate. 4-Hydroxy-2-oxoglutarate <=> Pyruvate + Glyoxylate (R00470, EC 4.1.3.16). Catalysed by 4-hydroxy-2-oxoglutarate aldolase: hoga1.
L-Asparagine <=> L-Aspartate. L-Asparagine + H2O <=> L-Aspartate + Ammonia (R00485, EC 3.5.1.1). Catalysed by L-asparaginase / beta-aspartyl-peptidase: 140351049, asrgl1 (140351127).
L-Asparagine <=> L-Aspartate. ATP + L-Aspartate + L-Glutamine + H2O <=> AMP + Diphosphate + L-Asparagine + L-Glutamate (R00578, EC 6.3.5.4). Catalysed by asparagine synthase (glutamine-hydrolysing): asns (140361609).
ITP <=> IDP. ITP + H2O <=> IDP + Orthophosphate (R00719, EC 3.6.1.5). Catalysed by apyrase: entpd1, entpd3.
IDP <=> IMP. IDP + H2O <=> IMP + Orthophosphate (R00961, EC 3.6.1.5, 3.6.1.6, 3.6.1.64). Catalysed by apyrase: entpd1, entpd3; ectonucleoside triphosphate diphosphohydrolase 5/6: entpd6, entpd5b, entpd5a; soluble calcium-activated nucleotidase 1: cant1a, cant1b; ectonucleoside triphosphate diphosphohydrolase 4: entpd4; U8 snoRNA-decapping enzyme: 140363140.
ITP <=> IMP. ITP + H2O <=> IMP + Diphosphate (R00720, EC 3.6.1.66). Catalysed by XTP/dITP diphosphohydrolase: itpa.
ITP <=> IDP. ATP + IDP <=> ADP + ITP (R00722, EC 2.7.4.6). Catalysed by nucleoside-diphosphate kinase: 140346076.
Ethanol <=> Acetaldehyde. Ethanol + NADP+ <=> Acetaldehyde + NADPH + H+ (R00746, EC 1.1.1.2). Catalysed by alcohol dehydrogenase (NADP+): akr1a1a, akr1a1b.
Ethanol <=> Acetaldehyde. Ethanol + NAD+ <=> Acetaldehyde + NADH + H+ (R00754, EC 1.1.1.1). Catalysed by S-(hydroxymethyl)glutathione dehydrogenase / alcohol dehydrogenase: adh5, 140370419, 140370420, 140370421.
D-Sorbitol <=> D-Fructose. D-Sorbitol + NAD+ <=> D-Fructose + NADH + H+ (R00875, EC 1.1.1.14). Catalysed by L-iditol 2-dehydrogenase: sord.
P1,P4-Bis(5'-uridyl) tetraphosphate <=> UTP. P1,P4-Bis(5'-uridyl) tetraphosphate + H2O <=> UTP + UMP (R00969, EC 3.6.1.17). Catalysed by bis(5'-nucleosidyl)-tetraphosphatase: 140372446, nudt2.
Dolichyl phosphate D-mannose <=> GDP-mannose + Dolichyl phosphate. GDP-mannose + Dolichyl phosphate <=> GDP + Dolichyl phosphate D-mannose (R01009, EC 2.4.1.83). Catalysed by dolichol-phosphate mannosyltransferase: dpm1 (140372518); dolichol phosphate-mannose biosynthesis regulatory protein: dpm2; dolichol-phosphate mannosyltransferase subunit 3: dpm3 (140361454).
D-Ribose <=> D-Ribose 5-phosphate. ATP + D-Ribose <=> ADP + D-Ribose 5-phosphate (R01051, EC 2.7.1.15). Catalysed by ribokinase: rbks (140370621).
ADP-ribose <=> D-Ribose 5-phosphate. ADP-ribose + H2O <=> AMP + D-Ribose 5-phosphate (R01054, EC 3.6.1.13, 3.6.1.53). Catalysed by manganese-dependent ADP-ribose/CDP-alcohol diphosphatase: adprm (140368739); ADP-ribose diphosphatase / 8-oxo-dGDP phosphatase / ADP-D-ribose pyrophosphorylase: nudt5 (140367245); ADP-ribose diphosphatase: nudt9 (140357954).
Histamine <=> L-Histidine. L-Histidine <=> Histamine + CO2 (R01167, EC 4.1.1.22). Catalysed by histidine decarboxylase: hdc (140381500).
P1,P4-Bis(5'-guanosyl) tetraphosphate <=> GTP. P1,P4-Bis(5'-guanosyl) tetraphosphate + H2O <=> GTP + GMP (R01232, EC 3.6.1.17). Catalysed by bis(5'-nucleosidyl)-tetraphosphatase: 140372446, nudt2.
2-Oxosuccinamate <=> Oxaloacetate. 2-Oxosuccinamate + H2O <=> Oxaloacetate + Ammonia (R00348, EC 3.5.1.3). Catalysed by omega-amidase: nit2.
Acyl-[acyl-carrier protein] <=> trans-2,3-Dehydroacyl-[acyl-carrier protein]. Acyl-[acyl-carrier protein] + NADP+ <=> trans-2,3-Dehydroacyl-[acyl-carrier protein] + NADPH + H+ (R01404, EC 1.3.1.-). Catalysed by fatty acid synthase, animal type: fasn; mitochondrial enoyl-[acyl-carrier protein] reductase / trans-2-enoyl-CoA reductase: mecr.
D-Xylose <=> D-Xylonolactone. D-Xylose + NADP+ <=> D-Xylonolactone + NADPH + H+ (R01430, EC 1.1.1.179). Catalysed by dihydrodiol dehydrogenase / D-xylose 1-dehydrogenase (NADP): 140380781, 140381618.
D-Xylose <=> Xylitol. Xylitol + NADP+ <=> D-Xylose + NADPH + H+ (R01431, EC 1.1.1.21). Catalysed by aldehyde reductase: 140368019.
D-Xylose <=> D-Xylulose (R01432, EC 5.3.1.5). Catalysed by xylose isomerase: 140373799.
Cob(I)alamin <=> Cobamide coenzyme. ATP + Cob(I)alamin <=> Triphosphate + Cobamide coenzyme (R01492, EC 2.5.1.17). Catalysed by cob(I)alamin adenosyltransferase: mmab.
Deoxycytidine <=> dCMP. dCMP + H2O <=> Deoxycytidine + Orthophosphate (R01664, EC 3.1.3.5, 3.1.3.89). Catalysed by 5'-nucleotidase: 140349098, nt5c2a, nt5c1bb, nt5c1aa, nt5c2l1, 140369291, 140370695, nt5c2b; 5'-deoxynucleotidase: hddc2; 5'-nucleotidase: 140350748, nt5e.
Deoxycytidine <=> dCMP. ATP + Deoxycytidine <=> ADP + dCMP (R01666, EC 2.7.1.74). Catalysed by deoxycitidine/deoxyadenosine/deoxyguanosine kinase: dck, 140372547.
Pyridoxal <=> 4-Pyridoxate. Pyridoxal + Oxygen + H2O <=> 4-Pyridoxate + Hydrogen peroxide (R01709, EC 1.2.3.1). Catalysed by aldehyde oxidase: aox6, aox5.
(R)-S-Lactoylglutathione <=> (R)-Lactate. (R)-S-Lactoylglutathione + H2O <=> Glutathione + (R)-Lactate (R01736, EC 3.1.2.6). Catalysed by hydroxyacylglutathione hydrolase: 140358501.
D-Sorbitol <=> alpha-D-Glucose. D-Sorbitol + NADP+ <=> alpha-D-Glucose + NADPH + H+ (R01787, EC 1.1.1.21). Catalysed by aldehyde reductase: 140368019.
Sedoheptulose <=> Sedoheptulose 7-phosphate. ATP + Sedoheptulose <=> ADP + Sedoheptulose 7-phosphate (R01844, EC 2.7.1.14). Catalysed by sedoheptulokinase: shpk (140361028).
D-Glucosamine <=> D-Glucosamine 6-phosphate. ATP + D-Glucosamine <=> ADP + D-Glucosamine 6-phosphate (R01961, EC 2.7.1.1). Catalysed by hexokinase: 140378257.
Histamine <=> Imidazole-4-acetaldehyde. Histamine + Oxygen + H2O <=> Imidazole-4-acetaldehyde + Ammonia + Hydrogen peroxide (R02150, EC 1.4.3.22). Catalysed by diamine oxidase: aoc1.
Imidazole-4-acetaldehyde <=> Imidazole-4-acetate. Imidazole-4-acetaldehyde + NAD+ + H2O <=> Imidazole-4-acetate + NADH + H+ (R04065, EC 1.2.1.3). Catalysed by aldehyde dehydrogenase (NAD+): aldh16a1, aldh3a2b, 140368915, 140368925, 140373663; aldehyde dehydrogenase family 9 member A1: aldh9a1a.1, aldh9a1b, 140372678; aldehyde dehydrogenase family 7 member A1: aldh7a1.
Histamine <=> N-Methylhistamine. S-Adenosyl-L-methionine + Histamine <=> S-Adenosyl-L-homocysteine + N-Methylhistamine (R02155, EC 2.1.1.8). Catalysed by histamine N-methyltransferase: 140359224.
N-Methylhistamine <=> Methylimidazole acetaldehyde. N-Methylhistamine + H2O + Oxygen <=> Methylimidazole acetaldehyde + Ammonia + Hydrogen peroxide (R04674, EC 1.4.3.22, 1.4.3.4). Catalysed by monoamine oxidase: maoa, 140367252; diamine oxidase: aoc1.
Methylimidazole acetaldehyde <=> Methylimidazoleacetic acid. Methylimidazole acetaldehyde + NAD+ + H2O <=> Methylimidazoleacetic acid + NADH + H+ (R04996, EC 1.2.1.5). Catalysed by aldehyde dehydrogenase (NAD(P)+): aldh3b4, aldh3b1.
5alpha-Pregnane-3,20-dione <=> Progesterone. 5alpha-Pregnane-3,20-dione + NADP+ <=> Progesterone + NADPH + H+ (R02208, EC 1.3.1.22). Catalysed by 3-oxo-5-alpha-steroid 4-dehydrogenase 1: srd5a1; 3-oxo-5-alpha-steroid 4-dehydrogenase 2: srd5a2b, 140378047; 3-oxo-5-alpha-steroid 4-dehydrogenase 3 / polyprenol reductase: srd5a3.
Prostaglandin H2 <=> Prostaglandin G2. Prostaglandin H2 + Acceptor + H2O <=> Prostaglandin G2 + Reduced acceptor (R00073, EC 1.14.99.1). Catalysed by prostaglandin-endoperoxide synthase 1: ptgs1 (140346656), pdcl (140367149); prostaglandin-endoperoxide synthase 2: ptgs2b (140353575).
Prostaglandin G2 <=> Arachidonate. Arachidonate + 2 Oxygen <=> Prostaglandin G2 (R01590, EC 1.14.99.1). Catalysed by prostaglandin-endoperoxide synthase 1: ptgs1, pdcl; prostaglandin-endoperoxide synthase 2: ptgs2b.
Arachidonate <=> Phosphatidylcholine. Phosphatidylcholine + H2O <=> 1-Acyl-sn-glycero-3-phosphocholine + Arachidonate (R01317, EC 3.1.1.4). Catalysed by secretory phospholipase A2: pla2g1b, 140346909, pla2g12b, pla2g10, 140367243, 140368028, pla2g3, pla2g12a, 140377935, proca1; phospholipase B1, membrane-associated: plb1; cytosolic phospholipase A2: 140345269, 140345285, pla2g4ab, 140357877; calcium-independent phospholipase A2: pla2g6; HRAS-like suppressor 3: 140370479, plaat1l.
Arachidonate <=> 12(S)-HPETE. Arachidonate + Oxygen <=> 12(S)-HPETE (R01596, EC 1.13.11.31). Catalysed by arachidonate 12-lipoxygenase: alox12 (140371609).
Prostaglandin H2 <=> Prostaglandin I2 (R02267, EC 5.3.99.4). Catalysed by prostacyclin synthase: 140365675, ptgis (140365860).
Prostaglandin D2 <=> Prostaglandin H2. Prostaglandin H2 <=> Prostaglandin D2 (R02266, EC 5.3.99.2). Catalysed by prostaglandin-H2 D-isomerase: 140360346, ptgdsb.1 (140364504).
Thromboxane A2 <=> Prostaglandin H2. Prostaglandin H2 <=> Thromboxane A2 (R02268, EC 5.3.99.5). Catalysed by thromboxane-A synthase: tbxas1 (140348691).
Nicotinamide-beta-riboside <=> Nicotinamide. Nicotinamide-beta-riboside + Orthophosphate <=> Nicotinamide + alpha-D-Ribose 1-phosphate (R02294, EC 2.4.2.1). Catalysed by purine-nucleoside phosphorylase: 140355964.
Nicotinamide-beta-riboside <=> Nicotinamide D-ribonucleotide. Nicotinamide D-ribonucleotide + H2O <=> Nicotinamide-beta-riboside + Orthophosphate (R02323, EC 3.1.3.5). Catalysed by 5'-nucleotidase: 140349098, nt5c2a, nt5c1bb, nt5c1aa, nt5c2l1, 140369291, 140370695, nt5c2b; 5'-nucleotidase: 140350748, nt5e.
Nicotinamide D-ribonucleotide <=> NAD+. NAD+ + H2O <=> AMP + Nicotinamide D-ribonucleotide (R00103, EC 3.6.1.22, 3.6.1.9). Catalysed by ectonucleotide pyrophosphatase/phosphodiesterase family member 1/3: enpp1, 140362235; NAD+ diphosphatase: nudt12, nudt13.
Nicotinamide D-ribonucleotide <=> NAD+. ATP + Nicotinamide D-ribonucleotide <=> Diphosphate + NAD+ (R00137, EC 2.7.7.1, 2.7.7.18). Catalysed by nicotinamide mononucleotide adenylyltransferase: nmnat3, nmnat2, nmnat1.
Nicotinamide D-ribonucleotide <=> Nicotinamide. Nicotinamide D-ribonucleotide + Diphosphate <=> Nicotinamide + 5-Phospho-alpha-D-ribose 1-diphosphate (R01271, EC 2.4.2.12). Catalysed by nicotinamide phosphoribosyltransferase: nampt2 (140365283), nampt1 (140368036).
Nicotinamide-beta-riboside <=> Nicotinamide D-ribonucleotide. ATP + Nicotinamide-beta-riboside <=> ADP + Nicotinamide D-ribonucleotide (R02324, EC 2.7.1.22). Catalysed by nicotinamide/nicotinate riboside kinase: nmrk1, mibp, 140356055, mibp2.
Bilirubin <=> Bilirubin beta-diglucuronide. 2 UDP-glucuronate + Bilirubin <=> 2 UDP + Bilirubin beta-diglucuronide (R02389, EC 2.4.1.17). Catalysed by glucuronosyltransferase: 140347005, 140347162, 140355820, 140359914, 140359915, 140360614, 140368939, 140371639.
Bilirubin <=> Biliverdin. Bilirubin + NAD+ <=> Biliverdin + NADH + H+ (R02391, EC 1.3.1.24). Catalysed by biliverdin reductase: blvra (140355940); biliverdin reductase / flavin reductase: blvrb (140373236).
